Organism: Saccharomyces cerevisiae
Category: Metabolite Pathway / Metabolic

Description:
The biosynthesis of cardiolipin (CL) begins in the endoplasmic reticulum. Glycerone phosphate interacts with an NADPH resulting in the release of NADP and glycerol 3-phosphate. Glycerol 3-phosphate reacts with glycerol-3-phosphate O-acyltransferase resulting in the release of 1-acyl-sn-glycerol 3-phosphate (lysophosphatidic acid or LysoPA). The resulting compound reacts with an acyl-CoA via lysophosphatidate acyltransferase, resulting in the release of a phosphatidic acid (PA or 1,2-diacyl-sn-glycerol 3-phosphate). Phosphatidic acid is transported to the mitochondrial outer membrane. Once in, it gets transported into the mitochondrial inner membrane. The phosphatidic acid reacts with cytidine triphosphate through a phosphatidate cytidyltransferase resulting in the release of a CDP-diacylglycerol (CDP-DG). The resulting compound reacts with a glycerol 3-phosphate through a CDP-diacylglycerol-glycerol-3-phosphate 3-phosphatidyltransferase resulting in the release of cytidine monophosphate and phosphatidylglycerophosphate (PGP). PGP reacts with phosphatidylglycerophosphatase GEP4 resulting in the release of phosphatidylglycerol (PG). PG reacts with a CDP-DG through a cardiolipin synthase resulting in the release of CL and cytidine monophosphate. Cardiolipin remodelling begins with the removal of an acyl chain to form 1-monolysocardiolipin (1-MLCL) via the lipase Cld1p. This is followed by the enzyme Taz1p transferring an acyl chain from a phospholipid (e.g. phosphatidylcholine) to reform cardiolipin.

Steps:
1. Hydrogen Ion + Glycerone phosphate + NADPH => NADP + Glycerol 3-phosphate
2. (2E)-Hexadecenoyl-CoA + Glycerol 3-phosphate => Coenzyme A + 1-palmitoylglycerol 3-phosphate; enzyme: Glycerol-3-phosphate O-acyltransferase (GPT2, SCT1)
3. Palmityl-CoA + 1-palmitoylglycerol 3-phosphate => Coenzyme A + PA(12:0/14:1(11Z)); enzyme: oleoyl-CoA: lysophosphatidate acyltransferase (LOA1, ALE1, TGL4, SLC1, TGL5)
4. Transport: PA(12:0/14:1(11Z)) [Endoplasmic Reticulum] => PA(12:0/14:1(11Z)) [Mitochondrial Outer Membrane]; transporter: ERMES COMPLEX (MMM1, MDM12, MDM10, MDM34)
5. Transport: PA(12:0/14:1(11Z)) [Mitochondrial Outer Membrane] => PA(12:0/14:1(11Z)) [Inner Membrane]; transporter: Ups1/Mdm35p heterodimer (UPS1, MDM35)
6. PA(12:0/14:1(11Z)) + Cytidine triphosphate + Hydrogen Ion => CDP-DG(12:0/14:1(11Z)) + Pyrophosphate; enzyme: Phosphatidate cytidylyltransferase (CDS1, TAM41); EC 2.7.7.41
7. CDP-DG(12:0/14:1(11Z)) + Glycerol 3-phosphate => Cytidine monophosphate + PGP(16:0/16:0) + Hydrogen Ion; enzyme: CDP-diacylglycerol--glycerol-3-phosphate 3-phosphatidyltransferase (PGS1); EC 2.7.8.5
8. Water + PGP(16:0/16:0) => PG(16:0/16:0) + Phosphate; enzyme: Phosphatidylglycerophosphatase GEP4, mitochondrial (GEP4); EC 3.1.3.27
9. CDP-DG(15:1(11Z)/27:0) + PG(16:0/16:0) => Cytidine monophosphate + Hydrogen Ion + CL(12:0/14:1(11Z)/15:1(11Z)/27:0); enzyme: Cardiolipin synthase (CMP-forming) (CRD1); EC 2.7.8.41
10. CL(12:0/14:1(11Z)/15:1(11Z)/27:0) => CL(12:0/14:1(11Z)/15:1(11Z)/27:0) (the change is not specified)
11. CL(12:0/14:1(11Z)/15:1(11Z)/27:0) => 1-MLCL(0:0/16:0/16:0/16:0); enzyme: lipase Cldp1 (CENPK1137D_3078)
12. 1-MLCL(0:0/16:0/16:0/16:0) => 2-MLCL(16:0/16:0/16:0/0:0)
13. 2-MLCL(16:0/16:0/16:0/0:0) => 2-MLCL(16:0/16:0/16:0/0:0) (the change is not specified)
14. 2-MLCL(16:0/16:0/16:0/0:0) => CL(12:0/14:1(11Z)/15:1(11Z)/27:0); enzyme: transacylase Taz1p (CENPK1137D_1833)

Proteins:
Glycerol-3-phosphate O-acyltransferase 2 (GPT2, P36148); Glycerol-3-phosphate O-acyltransferase 1 (SCT1, P32784); acyl-CoA:lyso-phospholipid acyltransferase (ALE1, Q08548); Probable 1-acyl-sn-glycerol-3-phosphate acyltransferase (SLC1, P33333); Lipase 4 (TGL4, P36165); Lysophosphatidic acid:oleoyl-CoA acyltransferase 1 (LOA1, Q06508); Lipase 5 (TGL5, Q12043); CDP-diacylglycerol--glycerol-3-phosphate 3-phosphatidyltransferase (PGS1, P25578); Phosphatidate cytidylyltransferase, mitochondrial (TAM41, P53230); Phosphatidylglycerophosphatase GEP4, mitochondrial (GEP4, P38812); Protein UPS1, mitochondrial (UPS1, Q05776); Mitochondrial distribution and morphology protein 34 (MDM34, P53083); Phosphatidate cytidylyltransferase (CDS1, P38221); Mitochondrial distribution and morphology protein 35 (MDM35, O60200); Maintenance of mitochondrial morphology protein 1 (MMM1, P41800); Mitochondrial distribution and morphology protein 10 (MDM10, P18409); Mitochondrial distribution and morphology protein 12 (MDM12, Q92328); Cardiolipin synthase (CMP-forming) (CRD1, Q07560); lipase Cldp1 (CENPK1137D_3078, N1P9W4); transacylase Taz1p (CENPK1137D_1833, N1NWI7)

Metabolites:
(2E)-Hexadecenoyl-CoA; 1-MLCL(0:0/16:0/16:0/16:0); 1-palmitoylglycerol 3-phosphate; 2-MLCL(16:0/16:0/16:0/0:0); CDP-DG(12:0/14:1(11Z)); CDP-DG(15:1(11Z)/27:0); CL(12:0/14:1(11Z)/15:1(11Z)/27:0); Coenzyme A; Cytidine monophosphate; Cytidine triphosphate; Glycerol 3-phosphate; Glycerone phosphate; Hydrogen Ion; NADP; NADPH; PA(12:0/14:1(11Z)); PG(16:0/16:0); PGP(16:0/16:0); Palmityl-CoA; Phosphate; Pyrophosphate; Water

References:
PMID 8196651, PMID 7961476, PMID 15210723, PMID 7476212, PMID 8789261, PMID 9169874, PMID 11544256, PMID 8196765, PMID 24374639, PMID 7608137, PMID 1332308, PMID 8972579, PMID 8203164

Pathway: Cardiolipin Biosynthesis CL(12:0/14:1(11Z)/15:1(11Z)/27:0) (SMP0005606, PW006404)